A KEGG organism pathway
Organism: Methanonatronarchaeum sp. AMET6-2 (Prokaryotes > Archaea > Methanobacteriota > Methanonatronarchaeum)
The steps and any description are KEGG's general ones. This genome's genes are matched to them by orthology.

Genes:
secY (MU439_05340): preprotein translocase subunit SecY [K03076]
MU439_05640: signal recognition particle protein Srp54 [K03106; EC 3.6.5.4]
ffs (MU439_00610): signal recognition particle sRNA [K01983]
ftsY (MU439_05635): signal recognition particle-docking protein FtsY [K03110]
MU439_05455: signal recognition particle protein Srp19 [K03105]
MU439_02435: twin-arginine translocase TatA/TatE family subunit [K03116]
tatC (MU439_01675): twin-arginine translocase subunit TatC [K03118]
MU439_03290: twin-arginine translocase subunit TatC [K03118]
MU439_00955: hypothetical protein [K13280; EC 3.4.21.89]

The pathway described above: Protein export - Methanonatronarchaeum sp. AMET6-2
KEGG pathway meam03060
Class: Genetic Information Processing > Folding, sorting and degradation

The protein export is the active transport of proteins from the cytoplasm to the exterior of the cell, or to the periplasmic compartment in Gram-negative bacteria. The sec dependent pathway is the general protein export system that transports newly synthesized proteins into or across the cell membrane. The translocation channel is formed from a conserved trimeric membrane protein complex, called the Sec61/SecY complex. The twin-arginine translocation (Tat) pathway is another protein transport system that transports folded proteins in bacteria, archaea, and chloroplasts. Many Tat systems comprise three functionally different membrane proteins, TatA, TatB, and TatC, but TatA and TatE seem to have overlapping functions, with TatA having by far the more important role.
